partial TCA cycle (obligate autotrophs) in an organism or community that the file does not name
Subsystem of UTI89 (PaulineGHG/aucomana), a genome-scale metabolic model of an organism or community that the file does not name. It holds 8 reactions and 22 genes.

- (S)-malate <-> H2O + fumarate in the cytosol. fumarate hydratase class I, anaerobic, encoded by (UTI89_C1799) or (UTI89_C4715) or (UTI89_C1800).
- an electron-transfer quinone + succinate <-> an electron-transfer quinol + fumarate in the cytosol. aromatic amino acid transport protein AroP, encoded by (UTI89_C4753) or (UTI89_C4754) or (UTI89_C0720) or (UTI89_C0719) or (UTI89_C4751) or (UTI89_C0120) or (UTI89_C0718) or (UTI89_C4752) or (UTI89_C0717).
- an electron-transfer quinone + (S)-malate <-> an electron-transfer quinol + oxaloacetate in the cytosol. malate dehydrogenase, encoded by UTI89_C2490.
- acetyl-CoA + H2O + oxaloacetate -> citrate + CoA + H+ in the cytosol. putative citrate synthase, encoded by (UTI89_C0715) or (UTI89_C0364) or (UTI89_C0716).
- citrate <-> cis-aconitate + H2O in the cytosol. aconitate hydratase 2, encoded by (UTI89_C0131) or (UTI89_C1547) or (UTI89_C0769).
- cis-aconitate + H2O <-> D-threo-isocitrate in the cytosol. cis-aconitate hydratase, encoded by (UTI89_C0131) or (UTI89_C1547) or (UTI89_C0769).
- D-threo-isocitrate + NADP+ <-> 2-oxoglutarate + CO2 + NADPH in the cytosol. NADP Isocitrate dehydrogenase, encoded by UTI89_C1266 and UTI89_C1342.
- phosphoenolpyruvate + hydrogencarbonate -> phosphate + oxaloacetate in the cytosol. phosphoenolpyruvate carboxylase subunit, encoded by UTI89_C4547.

Genes: UTI89_C0131, UTI89_C1547, UTI89_C0769, UTI89_C0715, UTI89_C0364, UTI89_C0716, UTI89_C1799, UTI89_C4715, UTI89_C1800, UTI89_C1266, UTI89_C1342, UTI89_C2490, UTI89_C4547, UTI89_C4753, UTI89_C4754, UTI89_C0720, UTI89_C0719, UTI89_C4751, UTI89_C0120, UTI89_C0718, UTI89_C4752, UTI89_C0717